# Cardiolipin Biosynthesis CL(16:1(9Z)/16:0/14:0/16:1(9Z)) (SMP0283860)

Organism: Mus musculus
Category: Metabolite Pathway / Metabolic

## Reactions among these elements
1. Cytidine triphosphate + PA(16:1(9Z)/16:0) => Pyrophosphate + CDP-DG(16:1(9Z)/16:0); catalyst: Phosphatidate cytidylyltransferase 2 (Cds2)
2. Dihydroxyacetone phosphate + NADH => Glycerol 3-phosphate + NAD; catalyst: Glycerol-3-phosphate dehydrogenase [NAD(+)], cytoplasmic (Gpd1)
3. CDP-DG(16:1(9Z)/16:0) + Glycerol 3-phosphate => PGP(16:1(9Z)/16:0) + Cytidine monophosphate; catalyst: CDP-diacylglycerol--glycerol-3-phosphate 3-phosphatidyltransferase, mitochondrial (Pgs1)

## Proteins
Glycerol-3-phosphate dehydrogenase [NAD(+)], cytoplasmic (Gpd1, P13707); Glycerol-3-phosphate dehydrogenase [NAD(+)], cytoplasmic (Gpd1, Q5DTS5); 1-Acyl-sn-glycerol-3-phosphate acyltransferase epsilon (Agpat5, Q9D1E8); 1-acyl-sn-glycerol-3-phosphate acyltransferase epsilon (Agpat5, Q8CGN6); Phosphatidate cytidylyltransferase 2 (Cds2, Q99L43); Phosphatidate cytidylyltransferase 2 (Cds2, Q6NSU1); CDP-diacylglycerol--glycerol-3-phosphate 3-phosphatidyltransferase, mitochondrial (Pgs1, Q8BHF7); CDP-diacylglycerol--glycerol-3-phosphate 3-phosphatidyltransferase, mitochondrial (Pgs1, Q8R4R7); Phosphatidylglycerophosphatase and protein-tyrosine phosphatase 1 (Ptpmt1, Q66GT5); Phosphatidylglycerophosphatase and protein-tyrosine phosphatase 1 (Ptpmt1, Q9D622); Glycerol-3-phosphate acyltransferase; Cardiolipin synthase

## Genes in the diagram
Gpam, Crls1

## Metabolites
CDP-DG(14:0/16:1(9Z)); CDP-DG(16:1(9Z)/16:0); CL(16:1(9Z)/16:0/14:0/16:1(9Z)); Coenzyme A; Cytidine monophosphate; Cytidine triphosphate; Dihydroxyacetone phosphate; Glycerol 3-phosphate; Hydrogen Ion; LysoPA(16:1(9Z)/0:0); NAD; NADH; PA(16:1(9Z)/16:0); PG(16:0/16:0); PGP(16:1(9Z)/16:0); Phosphate; Pyrophosphate; Water

## Summary
Cardiolipin (CL) is an important component of the inner mitochondrial membrane where it constitutes about 20% of the total lipid composition. It is essential for the optimal function of numerous enzymes that are involved in mitochondrial energy metabolism (Wikipedia). Cardiolipin biosynthesis occurs mainly in the mitochondria, but there also exists an alternative synthesis route for CDP-diacylglycerol that takes place in the endoplasmic reticulum. This second route may supplement this pathway. All membrane-localized enzymes are coloured dark green in the image. First, dihydroxyacetone phosphate (or glycerone phosphate) from glycolysis is used by the cytosolic enzyme glycerol-3-phosphate dehydrogenase [NAD(+)] to synthesize sn-glycerol 3-phosphate. Second, the mitochondrial outer membrane enzyme glycerol-3-phosphate acyltransferase esterifies an acyl-group to the sn-1 position of sn-glycerol 3-phosphate to form 1-acyl-sn-glycerol 3-phosphate (lysophosphatidic acid or LPA). Third, the enzyme 1-acyl-sn-glycerol-3-phosphate acyltransferase converts LPA into phosphatidic acid (PA or 1,2-diacyl-sn-glycerol 3-phosphate) by esterifying an acyl-group to the sn-2 position of the glycerol backbone. PA is then transferred to the inner mitochondrial membrane to continue cardiolipin synthesis. Fourth, magnesium-dependent phosphatidate cytidylyltransferase catalyzes the conversion of PA into CDP-diacylglycerol. Fifth, CDP-diacylglycerol--glycerol-3-phosphate 3-phosphatidyltransferase synthesizes phosphatidylglycerophosphate (PGP). Sixth, phosphatidylglycerophosphatase and protein-tyrosine phosphatase dephosphorylates PGP to form phosphatidylglycerol (PG). Last, cardiolipin synthase catalyzes the synthesis of cardiolipin by transferring a phosphatidyl group from a second CDP-diacylglycerol to PG. It requires a divalent metal cation cofactor.

## References
PMID 3027100, PMID 3755721, PMID 3015943, PMID 1721057, PMID 16682971, PMID 16141072